1263758.3 (emmamglass/PATHGENN): Arginine and proline metabolism
Organism: Mycoplasmoides pneumoniae 51494
7 reactions and 6 genes.
The model file names no subsystems; reactions are grouped by the subsystem or pathway that their identifiers have in BiGG, VMH, KEGG or MetaCyc, so a group may be only a fragment of its pathway.
Gene identifiers with a prefix, such as mpb:C985_01020, appear to be sequence matches in KEGG and can belong to other species.

reaction | equation | compartment | EC | gene rule | PMID
rxn28051_c: Carbamoyl-phosphate:L-ornithine carbamoyltransferase | Ornithine + Carbamoylphosphate -> Citrulline + Phosphate + H+ | cytosol | 2.1.3.3 | mpb:C985_01020 | -
rxn38909_c: 1-pyrroline-5-carboxylate reductase | L-Proline + NADP <-> 1-Pyrroline-5-carboxylate + NADPH + 2 H+ | cytosol | 1.5.1.2 | tphg:FUT81_06700 | -
rxn38910_c: 1-pyrroline-5-carboxylate reductase | NAD + L-Proline <-> NADH + 2 H+ + 1-Pyrroline-5-carboxylate | cytosol | 1.5.1.2 | tphg:FUT81_06700 | -
rxn30397_c: HPROa | trans-4-Hydroxy-L-proline + NAD <-> 3-Hydroxy-L-1-pyrroline-5-carboxylate + NADH + 2 H+ | cytosol | 1.5.1.2 | tphg:FUT81_06700 | -
rxn30398_c: L-hydroxyproline dehydrogenase (NADP) | NADP + trans-4-Hydroxy-L-proline <-> NADPH + 2 H+ + 3-Hydroxy-L-1-pyrroline-5-carboxylate | cytosol | 1.5.1.2 | tphg:FUT81_06700 | -
rxn33448_c: ARGININE-DEIMINASE-RXN | L-Arginine + H2O -> NH3 + Citrulline | cytosol | 3.5.3.6 | mpm:MPNA3040 or mfm:MfeM64YM_0523 or mpn:MPN560 | -
rxn38142_c: 4-Guanidinobutanamide amidohydrolase | 4-Guanidinobutanamide + H2O -> 4-Guanidinobutanoate + NH3 | cytosol | 3.5.1.4 | lagg:B0E33_10030 | -

Genes: mpb:C985_01020, tphg:FUT81_06700, mpm:MPNA3040, mfm:MfeM64YM_0523, mpn:MPN560, lagg:B0E33_10030